Anaplerotic Reactions in Actinomyces odontolyticus ATCC 17982
Subsystem of EMBL GEMs Actinomyces odontolyticus ATCC 17982, a genome-scale metabolic model of Actinomyces odontolyticus ATCC 17982. It holds 5 reactions and 4 genes.
The model file names no subsystems; reactions are grouped by the subsystem or pathway that their identifiers have in BiGG, VMH, KEGG or MetaCyc, so a group may be only a fragment of its pathway.

reaction | equation | compartment | EC | gene rule | PMID
Malic enzyme (NAD) | L-Malate + NAD+ → CO2 + NADH + Pyruvate | cytosol | 1.1.1.39 | WP_003789885.1 | -
Malic enzyme (NADP) | L-Malate + NADP+ → CO2 + NADPH + Pyruvate | cytosol | 1.1.1.40 | WP_003789885.1 | -
Inorganic diphosphatase | H2O + Diphosphate → H+ + 2 Phosphate | cytosol | 3.6.1.1 | WP_003790305.1 or WP_003792014.1 | -
Inorganic triphosphatase | H2O + Inorganic triphosphate → H+ + Phosphate + Diphosphate | cytosol | 3.6.1.25 | WP_003790305.1 | -
Phosphoenolpyruvate carboxykinase | ATP + Oxaloacetate → ADP + CO2 + Phosphoenolpyruvate | cytosol | 4.1.1.49 | WP_003790892.1 | -